C_beijerinckii_13821 (DriesClose/Validation-PaRMMoSaHN): phosphopantothenate biosynthesis III (archaebacteria)
Organism: an organism or community that the file does not name
3 reactions and 2 genes.

1. 2-dehydropantoate formaldehyde-lyase (3-methyl-2-oxobutanoate-forming), EC 2.1.2.11
   Formaldehyde + 3-Methyl-2-oxobutanoate => 2-Dehydropantoate  (cytosol)
   Genes: EGBHEG_04390
   KEGG R01216; MetaNetX MNXR94792

2. 5,10-Methylenetetrahydrofolate:3-methyl-2-oxobutanoate hydroxymethyltransferase, EC 2.1.2.11
   H2O + 5-10-Methylenetetrahydrofolate + 3-Methyl-2-oxobutanoate <=> Tetrahydrofolate + 2-Dehydropantoate  (cytosol)
   Genes: EGBHEG_04390
   KEGG R01226; MetaNetX MNXR101702

3. (R)-4-phosphopantoate:beta-alanine ligase (AMP-forming), EC 6.3.2.36
   ATP + beta-Alanine + (2R)-2-hydroxy-3,3-dimethyl-4-(phosphonatooxy)butanoate => PPi + 2 H+ + AMP + 4-phosphopantothenate  (cytosol)
   Genes: EGBHEG_04385

Genes: EGBHEG_04390, EGBHEG_04385